Biosynthesis of unsaturated fatty acids - Erythrobacter sp. KY5
KEGG pathway erk01040
Organism: Erythrobacter sp. KY5 (Prokaryotes > Bacteria > Alphaproteobacteria > Erythrobacter)
The steps and any description are KEGG's general ones. This genome's genes are matched to them by orthology.
Only part of this genome's gene assignments is listed here.
Class: Metabolism > Lipid metabolism

## Reactions
- Palmitoyl-CoA => Hexadecanoic acid. Palmitoyl-CoA + H2O <=> CoA + Hexadecanoic acid (R01274, EC 3.1.2.2, 3.1.2.-). Catalysed by acyl-CoA thioesterase I: CD351_12970.
